AGORA2 Enterococcus faecium UAA723: Squalene and cholesterol synthesis
Organism: Enterococcus faecium UAA723
5 reactions and 5 genes.

- CoA + H+ + Hydroxymethylglutaryl-CoA <=> Acetoacetyl-CoA + Acetyl-CoA + H2O in the cytosol. Hydroxymethylglutaryl CoA synthase (EC 2.3.3.10), encoded by SKG_RS15975.
- ATP + (R)-mevalonate => (R)-5-phosphonatomevalonate(3-) + ADP + H+ in the cytosol. Mevalonate Kinase (ATP) Cytosol, encoded by SKG_RS04685.
- (R)-5-phosphonatomevalonate(3-) + ATP => (R)-5-Diphosphomevalonate + ADP in the cytosol. Phosphomevalonate Kinase, Cytosol, encoded by SKG_RS04675.
- (R)-5-Diphosphomevalonate + ATP => ADP + CO2 + Isopentenyl diphosphate + phosphate in the cytosol. Diphosphomevalonate Decarboxylase, Cytosol, encoded by SKG_RS04680.
- Isopentenyl diphosphate <=> Dimethylallyl diphosphate in the cytosol. Isopentenyl-Diphosphate D-Isomerase (EC 5.3.3.2), encoded by SKG_RS04670.